Pyrimidine catabolism in Salmonella enterica subsp enterica serovar Montevideo str ATCC BAA710
Subsystem of AGORA2 Salmonella enterica subsp enterica serovar Montevideo str ATCC BAA710, a genome-scale metabolic model of Salmonella enterica subsp enterica serovar Montevideo str ATCC BAA710, version 2.01. It holds 12 reactions and 8 genes.

1. Cytosine Deaminase, EC 3.5.4.1
   cytosine + Water + proton → Ammonium + uracil  (cytosol)
   Genes: SEEM710_RS31500

2. Pyrimidine-Nucleoside Phosphorylase (Uracil), EC 2.4.2.2, 2.4.2.3
   hydrogenphosphate + Uridine ⇌ alpha-D-Ribose 1-phosphate + uracil  (cytosol)
   Genes: SEEM710_RS34420

3. DUTP Diphosphatase, EC 3.6.1.-, 3.6.1.23, 3.6.1.9
   dUTP + Water → dUMP + proton + Diphosphate  (cytosol)
   Genes: SEEM710_RS33375

4. 5-Nucleotidase (dUMP), EC 3.1.3.5, 3.1.3.89
   dUMP + Water → Deoxyuridine + hydrogenphosphate  (cytosol)
   Genes: (SEEM710_RS35080 or SEEM710_RS38140) or SEEM710_RS29535

5. 5-Methylcytosine aminohydrolase, EC 3.5.4.1
   5-Methylcytosine + Water + proton → Ammonium + Thymine  (cytosol)
   Genes: SEEM710_RS31500

6. Thymidine Phosphorylase, EC 2.4.2.2, 2.4.2.4
   hydrogenphosphate + Thymidine ⇌ 2-Deoxy-D-ribose 1-phosphate + Thymine  (cytosol)
   Genes: SEEM710_RS37060

7. 5-Nucleotidase (UMP), EC 3.1.3.5
   Water + UMP → hydrogenphosphate + Uridine  (cytosol)
   Genes: SEEM710_RS38140 or SEEM710_RS35080

8. 5-Nucleotidase (dCMP), EC 3.1.3.5, 3.1.3.89
   dCMP + Water → Deoxycytidine + hydrogenphosphate  (cytosol)
   Genes: SEEM710_RS38140 or SEEM710_RS35080

9. Deoxycytidine Deaminase, EC 3.5.4.5
   Deoxycytidine + Water + proton → Deoxyuridine + Ammonium  (cytosol)
   Genes: SEEM710_RS26620

10. 5-Nucleotidase (CMP), EC 3.1.3.5, 3.1.3.91
   CMP + Water → Cytidine + hydrogenphosphate  (cytosol)
   Genes: SEEM710_RS38140 or SEEM710_RS35080

11. Cytidine Deaminase, EC 3.5.4.5
   Cytidine + Water + proton → Ammonium + Uridine  (cytosol)
   Genes: SEEM710_RS26620

12. 5-Nucleotidase (dTMP), EC 3.1.3.35, 3.1.3.5, 3.1.3.89
   dTMP + Water → hydrogenphosphate + Thymidine  (cytosol)
   Genes: SEEM710_RS35080 or SEEM710_RS38140

Genes: SEEM710_RS31500, SEEM710_RS26620, SEEM710_RS33375, SEEM710_RS35080, SEEM710_RS38140, SEEM710_RS29535, SEEM710_RS34420, SEEM710_RS37060